NP_bin_15_pep (JianfengLiu1/Biohydrogen_GEMs_iMeta): Nucleotide Salvage Pathway
Organism: an organism or community that the file does not name
70 reactions and 34 genes.
The model file names no subsystems; reactions are grouped by the subsystem or pathway that their identifiers have in BiGG, VMH, KEGG or MetaCyc, so a group may be only a fragment of its pathway.

reaction | equation | compartment | EC | gene rule | PMID
ADA: Adenosine deaminase | Adenosine + H2O + H+ => Inosine + Ammonium | cytosol | 3.5.4.4 | NP_bin_15_GM001662 | -
PUNP5: Purine-nucleoside phosphorylase (Inosine) | Inosine + Phosphate <=> Hypoxanthine + Alpha-D-Ribose 1-phosphate | cytosol | 2.4.2.1, 2.4.2.15 | NP_bin_15_GM001454 | -
HXPRT: Hypoxanthine phosphoribosyltransferase (Hypoxanthine) | Hypoxanthine + 5-Phospho-alpha-D-ribose 1-diphosphate => IMP + Diphosphate | cytosol | 2.4.2.8 | NP_bin_15_GM000317 or NP_bin_15_GM000753 | -
PUNP6: Purine-nucleoside phosphorylase (Deoxyinosine) | Deoxyinosine + Phosphate <=> 2-Deoxy-D-ribose 1-phosphate + Hypoxanthine | cytosol | 2.4.2.1, 2.4.2.4 | NP_bin_15_GM001454 | -
DURIPP: Deoxyuridine phosphorylase | Deoxyuridine + Phosphate <=> 2-Deoxy-D-ribose 1-phosphate + Uracil | cytosol | 2.4.2.1, 2.4.2.2, 2.4.2.3, 2.4.2.4 | NP_bin_15_GM001454 or NP_bin_15_GM001485 | -
PUNP2: Purine-nucleoside phosphorylase (Deoxyadenosine) | Deoxyadenosine + Phosphate <=> 2-Deoxy-D-ribose 1-phosphate + Adenine | cytosol | 2.4.2.1 | NP_bin_15_GM001454 | -
PUNP4: Purine-nucleoside phosphorylase (Deoxyguanosine) | Deoxyguanosine + Phosphate <=> 2-Deoxy-D-ribose 1-phosphate + Guanine | cytosol | 2.4.2.1, 2.4.2.4 | NP_bin_15_GM001454 | -
TMDPP: Thymidine phosphorylase | Phosphate + Thymidine <=> 2-Deoxy-D-ribose 1-phosphate + Thymine | cytosol | 2.4.2.2, 2.4.2.4 | NP_bin_15_GM001485 | -
GUAPRT: Guanine phosphoribosyltransferase | Guanine + 5-Phospho-alpha-D-ribose 1-diphosphate => GMP + Diphosphate | cytosol | 2.4.2.22, 2.4.2.7, 2.4.2.8 | NP_bin_15_GM000317 or NP_bin_15_GM000753 | -
GK1: Guanylate kinase (GMP:ATP) | ATP + GMP <=> ADP + GDP | cytosol | 2.7.4.8 | NP_bin_15_GM001100 | -
PUNP3: Purine-nucleoside phosphorylase (Guanosine) | Guanosine + Phosphate <=> Guanine + Alpha-D-Ribose 1-phosphate | cytosol | 2.4.2.1, 2.4.2.15 | NP_bin_15_GM001454 | -
PUNP1: Purine-nucleoside phosphorylase (Adenosine) | Adenosine + Phosphate <=> Adenine + Alpha-D-Ribose 1-phosphate | cytosol | 2.4.2.1 | NP_bin_15_GM001454 | -
PUNP7: Purine-nucleoside phosphorylase (Xanthosine) | Phosphate + Xanthosine <=> Alpha-D-Ribose 1-phosphate + Xanthine | cytosol | 2.4.2.-, 2.4.2.1 | NP_bin_15_GM001454 | -
PYNP2r: Pyrimidine-nucleoside phosphorylase (uracil) | Phosphate + Uridine <=> Alpha-D-Ribose 1-phosphate + Uracil | cytosol | 2.4.2.2, 2.4.2.3 | NP_bin_15_GM001485 | -
UPPRT: Uracil phosphoribosyltransferase | 5-Phospho-alpha-D-ribose 1-diphosphate + Uracil => Diphosphate + UMP | cytosol | 2.4.2.9 | NP_bin_15_GM001647 or NP_bin_15_GM001851 | -
UMPK: UMP kinase | ATP + UMP <=> ADP + UDP | cytosol | 2.7.4.14, 2.7.4.22, 2.7.4.4 | NP_bin_15_GM000907 or NP_bin_15_GM001588 | -
XPPT: Xanthine phosphoribosyltransferase | 5-Phospho-alpha-D-ribose 1-diphosphate + Xanthine => Diphosphate + Xanthosine 5'-phosphate | cytosol | 2.4.2.22, 2.4.2.8 | NP_bin_15_GM000317 or NP_bin_15_GM001789 | -
ADK1: Adenylate kinase | AMP + ATP <=> 2 ADP | cytosol | 2.7.4.3 | NP_bin_15_GM001278 | -
ADK3: Adentylate kinase (GTP) | AMP + GTP <=> ADP + GDP | cytosol | 2.7.4.10, 2.7.4.4 | NP_bin_15_GM001278 | -
ADNK1: Adenosine kinase | Adenosine + ATP => ADP + AMP + H+ | cytosol | 2.7.1.20, 2.7.1.74 | NP_bin_15_GM001278 | -
ADPRDP: ADPribose diphosphatase | ADPribose + H2O => AMP + 2 H+ + Alpha-D-Ribose 5-phosphate | cytosol | 3.6.1.13 | NP_bin_15_GM001811 | -
AP4AS: Ap4A synthetase | 2 ATP + H+ => P1,P4-Bis(5'-adenosyl) tetraphosphate + Diphosphate | cytosol | 2.7.7 | NP_bin_15_GM000913 | -
AP4AH: Ap4A hydrolase | P1,P4-Bis(5'-adenosyl) tetraphosphate + H2O => 2 ADP + 2 H+ | cytosol | 3.6.1.41 | - | -
ATPHs: ATP amine hydrolysis (spontaneous) | ATP + H2O + H+ => ITP + Ammonium | cytosol | 3.5.4.17, 3.5.4.18 | none (spontaneous) | -
ADK4: Adentylate kinase (ITP) | AMP + ITP <=> ADP + IDP | cytosol | - | NP_bin_15_GM001278 | -
NTPP9: Nucleoside triphosphate pyrophosphorylase (itp) | H2O + ITP => H+ + IMP + Diphosphate | cytosol | 3.6.1.-, 3.6.1.8, 3.6.1.9 | NP_bin_15_GM001154 or NP_bin_15_GM001723 | -
CSND: Cytosine deaminase | Cytosine + H2O + H+ => Ammonium + Uracil | cytosol | 3.5.4.1 | NP_bin_15_GM001662 | -
CYTD: Cytidine deaminase | Cytidine + H2O + H+ => Ammonium + Uridine | cytosol | 3.5.4.5 | NP_bin_15_GM001080 | -
URIK1: Uridine kinase  ATPUridine | ATP + Uridine => ADP + H+ + UMP | cytosol | 2.7.1.213, 2.7.1.48 | NP_bin_15_GM000276 | -
URIK2: Uridine kinase (GTP:Uridine) | GTP + Uridine => GDP + H+ + UMP | cytosol | 2.7.1.48 | NP_bin_15_GM000276 | -
CYTDK2: Cytidine kinase (GTP) | Cytidine + GTP => CMP + GDP + H+ | cytosol | 2.7.1.213, 2.7.1.48 | NP_bin_15_GM000276 | -
CYTK1: Cytidylate kinase (CMP) | ATP + CMP <=> ADP + CDP | cytosol | 2.7.4.14, 2.7.4.25 | NP_bin_15_GM000907 | -
DGUNC: Diguanylate cyclase | 2 GTP => Cyclic diguanosine monophosphate + 2 Diphosphate | cytosol | - | NP_bin_15_GM000367 or NP_bin_15_GM000660 or NP_bin_15_GM000712 or NP_bin_15_GM000823 or NP_bin_15_GM001504 | -
GTPHs: GTP amine hydrolysis (spontaneous) | GTP + H2O + H+ => Ammonium + XTP | cytosol | - | none (spontaneous) | -
NTPP11: Nucleoside triphosphate pyrophosphorylase (xtp) | H2O + XTP => H+ + Diphosphate + Xanthosine 5'-phosphate | cytosol | 3.6.1.-, 3.6.1.66 | NP_bin_15_GM001723 | -
GUACYC: Guanylate cyclase | GTP => 3',5'-Cyclic GMP + Diphosphate | cytosol | 4.6.1.1, 4.6.1.2 | NP_bin_15_GM000712 or NP_bin_15_GM000823 or NP_bin_15_GM001007 | -
PDE4: 3',5'-cyclic-nucleotide phosphodiesterase | 3',5'-Cyclic GMP + H2O => GMP + H+ | cytosol | 3.1.4.17, 3.1.4.35 | NP_bin_15_GM000823 or NP_bin_15_GM001524 | -
LDGUNPD: Linear diguanylate phosphodiesterase | 5-Phosphoguanylyl(3->5)guanosine + H2O => 2 GMP + H+ | cytosol | - | - | -
NDPK2: Nucleoside-diphosphate kinase (ATP:UDP) | ATP + UDP <=> ADP + UTP | cytosol | 2.7.4.6 | - | -
NTPP8: Nucleoside triphosphate pyrophosphorylase (utp) | H2O + UTP => H+ + Diphosphate + UMP | cytosol | 3.6.1.8, 3.6.1.9 | NP_bin_15_GM000835 or NP_bin_15_GM001154 | -
RNTR4: Ribonucleoside triphosphate reductase  UTP | Reduced thioredoxin + UTP => DUTP + H2O + Oxidized thioredoxin | cytosol | 1.17.4.2 | NP_bin_15_GM000694 | -
DUTPDP: DUTP diphosphatase | DUTP + H2O => DUMP + H+ + Diphosphate | cytosol | 3.6.1.-, 3.6.1.23, 3.6.1.9 | NP_bin_15_GM000979 | -
NTD1: 5'-nucleotidase (dUMP) | DUMP + H2O => Deoxyuridine + Phosphate | cytosol | 3.1.3.5, 3.1.3.89 | NP_bin_15_GM001234 | -
URIDK2r: Uridylate kinase (dUMP) | ATP + DUMP <=> ADP + DUDP | cytosol | 2.7.4.13, 2.7.4.4, 2.7.4.9 | NP_bin_15_GM000907 or NP_bin_15_GM001588 | -
NNATr: Nicotinate-nucleotide adenylyltransferase | ATP + H+ + Nicotinate D-ribonucleotide <=> Deamino-NAD+ + Diphosphate | cytosol | 2.7.7.1, 2.7.7.18 | NP_bin_15_GM001805 | -
NTP3: Nucleoside-triphosphatase (GTP) | GTP + H2O => GDP + H+ + Phosphate | cytosol | 3.6.1.15, 3.6.1.5, 3.6.5.1, 3.6.5.2, 3.6.5.3, 3.6.5.4, 3.6.5.5, 3.6.5.6 | NP_bin_15_GM000198 or (NP_bin_15_GM000181 and NP_bin_15_GM000198 and NP_bin_15_GM001723) | -
NTPP2: Nucleoside triphosphate pyrophosphorylase (gtp) | GTP + H2O => GMP + H+ + Diphosphate | cytosol | 3.6.1.-, 3.6.1.8, 3.6.1.9 | NP_bin_15_GM001154 | -
NTPP4: Nucleoside triphosphate pyrophosphorylase (ctp) | CTP + H2O => CMP + H+ + Diphosphate | cytosol | 3.6.1.65, 3.6.1.8, 3.6.1.9 | NP_bin_15_GM001154 | -
NTPP6: Nucleoside triphosphate pyrophosphorylase (atp) | ATP + H2O => AMP + H+ + Diphosphate | cytosol | 3.6.1.8, 3.6.1.9 | NP_bin_15_GM001154 | -
NTPP7: Nucleoside triphosphate pyrophosphorylase (dttp) | DTTP + H2O => DTMP + H+ + Diphosphate | cytosol | 3.6.1.19, 3.6.1.9 | NP_bin_15_GM000835 or NP_bin_15_GM001154 | -
DTMPK: DTMP kinase | ATP + DTMP <=> ADP + DTDP | cytosol | 2.7.4.12, 2.7.4.13, 2.7.4.9 | NP_bin_15_GM001517 | -
NTD5: 5'-nucleotidase (dTMP) | DTMP + H2O => Phosphate + Thymidine | cytosol | 3.1.3.35, 3.1.3.5, 3.1.3.89 | NP_bin_15_GM001234 | -
RNTR1: Ribonucleoside triphosphate reductase  ATP | ATP + Reduced thioredoxin => DATP + H2O + Oxidized thioredoxin | cytosol | 1.17.4.2 | NP_bin_15_GM000694 | -
DATPHs: DATP amine hydrolysis (spontaneous) | DATP + H2O + H+ => DITP(4-) + Ammonium | cytosol | - | none (spontaneous) | -
NTPP10: Nucleoside triphosphate pyrophosphorylase (ditp) | DITP(4-) + H2O => DIMP C10H12N4O7P + H+ + Diphosphate | cytosol | 3.6.1.-, 3.6.1.66 | NP_bin_15_GM001154 or NP_bin_15_GM001723 | -
NTD12: 5'-nucleotidase (dIMP) | DIMP C10H12N4O7P + H2O => Deoxyinosine + Phosphate | cytosol | - | NP_bin_15_GM001234 | -
NTPP5: Nucleoside triphosphate pyrophosphorylase (datp) | DATP + H2O => DAMP + H+ + Diphosphate | cytosol | 3.6.1.19, 3.6.1.9 | NP_bin_15_GM001154 | -
DADK: Deoxyadenylate kinase | ATP + DAMP <=> ADP + DADP | cytosol | 2.7.4.11, 2.7.4.13, 2.7.4.3 | NP_bin_15_GM001278 | -
NTD6: 5'-nucleotidase (dAMP) | DAMP + H2O => Deoxyadenosine + Phosphate | cytosol | 3.1.3.5, 3.1.3.89 | NP_bin_15_GM001234 | -
DADA: Deoxyadenosine deaminase | Deoxyadenosine + H2O + H+ => Deoxyinosine + Ammonium | cytosol | 3.5.4.4 | NP_bin_15_GM001662 | -
RNTR2: Ribonucleoside triphosphate reductase  GTP | GTP + Reduced thioredoxin => DGTP + H2O + Oxidized thioredoxin | cytosol | 1.17.4.2 | NP_bin_15_GM000694 | -
NTPP1: Nucleoside triphosphate pyrophosphorylase (dgtp) | DGTP + H2O => DGMP + H+ + Diphosphate | cytosol | 3.6.1.-, 3.6.1.19, 3.6.1.9 | NP_bin_15_GM001154 | -
DGK1: Deoxyguanylate kinase (dGMP:ATP) | ATP + DGMP <=> ADP + DGDP | cytosol | 2.7.4.12, 2.7.4.13, 2.7.4.8 | NP_bin_15_GM001100 | -
NTD8: 5'-nucleotidase (dGMP) | DGMP + H2O => Deoxyguanosine + Phosphate | cytosol | 3.1.3.5, 3.1.3.89 | NP_bin_15_GM001234 | -
NTPTP1: Nucleoside triphosphate tripolyhydrolase | DGTP + H2O => Deoxyguanosine + Inorganic triphosphate | cytosol | 3.1.5.1 | NP_bin_15_GM001233 | -
RNTR3: Ribonucleoside triphosphate reductase  CTP | CTP + Reduced thioredoxin => DCTP + H2O + Oxidized thioredoxin | cytosol | 1.17.4.2 | NP_bin_15_GM000694 | -
NTPP3: Nucleoside triphosphate pyrophosphorylase (dctp) | DCTP + H2O => DCMP + H+ + Diphosphate | cytosol | 3.6.1.12, 3.6.1.65, 3.6.1.9 | NP_bin_15_GM001154 | -
CYTK2: Cytidylate kinase (dCMP) | ATP + DCMP <=> ADP + DCDP | cytosol | 2.7.4.13, 2.7.4.14, 2.7.4.25 | NP_bin_15_GM000907 | -
NTD3: 5'-nucleotidase (dCMP) | DCMP + H2O => Deoxycytidine + Phosphate | cytosol | 3.1.3.5, 3.1.3.89 | NP_bin_15_GM001234 | -
DCYTD: Deoxycytidine deaminase | Deoxycytidine + H2O + H+ => Deoxyuridine + Ammonium | cytosol | 3.5.4.5 | NP_bin_15_GM001080 | -

Genes: NP_bin_15_GM001662, NP_bin_15_GM001278, NP_bin_15_GM001811, NP_bin_15_GM000913, NP_bin_15_GM001080, NP_bin_15_GM000276, NP_bin_15_GM000907, NP_bin_15_GM001100, NP_bin_15_GM000367, NP_bin_15_GM000660, NP_bin_15_GM000712, NP_bin_15_GM000823, NP_bin_15_GM001504, NP_bin_15_GM001517, NP_bin_15_GM001454, NP_bin_15_GM001485, NP_bin_15_GM000979, NP_bin_15_GM001007, NP_bin_15_GM000317, NP_bin_15_GM000753, NP_bin_15_GM001805, NP_bin_15_GM001234, NP_bin_15_GM000198, NP_bin_15_GM000181, NP_bin_15_GM001723, NP_bin_15_GM001154, NP_bin_15_GM000835, NP_bin_15_GM001233, NP_bin_15_GM001524, NP_bin_15_GM000694, NP_bin_15_GM001588, NP_bin_15_GM001647, NP_bin_15_GM001851, NP_bin_15_GM001789